One subsystem of CC (cumbof/muODE), a genome-scale metabolic model of an organism or community that the file does not name: 7 reactions and 2 genes.

reaction | equation | compartment | EC | gene rule | PMID
pyruvate:pyruvate acetaldehydetransferase (decarboxylating) | H+ + 2 Pyruvate → CO2 + ALCTT | cytosol | 2.2.1.6 | CP102277_1_1042 or CP102277_1_1962 | -
2-Acetolactate pyruvate-lyase (carboxylating) | ALCTT + TPP ⇌ Pyruvate + 2-Hydroxyethyl-ThPP | cytosol | 2.2.1.6 | CP102277_1_1042 or CP102277_1_1962 | -
pyruvate:thiamin diphosphate acetaldehydetransferase (decarboxylating) | H+ + Pyruvate + TPP → CO2 + 2-Hydroxyethyl-ThPP | cytosol | 2.2.1.6 | CP102277_1_1042 or CP102277_1_1962 | -
(S)-2-Aceto-2-hydroxybutanoate pyruvate-lyase (carboxylating) | 2-Hydroxyethyl-ThPP + 2-Oxobutyrate ⇌ TPP + 2-Aceto-2-hydroxybutanoate | cytosol | 2.2.1.6 | CP102277_1_1042 or CP102277_1_1962 | -
(S)-2-Acetolactate pyruvate-lyase (carboxylating) | TPP + (2S)-2-hydroxy-2-methyl-3-oxobutanoate ⇌ Pyruvate + 2-Hydroxyethyl-ThPP | cytosol | 2.2.1.6 | CP102277_1_1042 or CP102277_1_1962 | -
pyruvate:2-oxobutanoate acetaldehydetransferase (decarboxylating) | H+ + Pyruvate + 2-Oxobutyrate → CO2 + 2-Aceto-2-hydroxybutanoate | cytosol | 2.2.1.6 | CP102277_1_1042 or CP102277_1_1962 | -
pyruvate:pyruvate acetaldehydetransferase (decarboxylating) | H+ + 2 Pyruvate → CO2 + (2S)-2-hydroxy-2-methyl-3-oxobutanoate | cytosol | 2.2.1.6 | CP102277_1_1042 or CP102277_1_1962 | -

Genes: CP102277_1_1042, CP102277_1_1962

Subsystem: pyruvate fermentation to (R)-acetoin II